Carnitine shuttle (cytosolic) in Homo sapiens
Subsystem of blankName (saracardoso/Metabolic_Models), a genome-scale metabolic model of Homo sapiens. It holds 56 reactions and 3 genes.

1. MAR02591, EC 2.3.1.21
   CoA + O-acetylcarnitine => acetyl-CoA + L-carnitine  (cytosol)
   Genes: CPT1A or CPT1C or CPT1B
   Evidence: PMID 14598172, 2351134, 6361812, 8132483 Closed in the default model.

2. MAR00159, EC 2.3.1.21
   butyryl-CoA + L-carnitine <=> CoA + O-butanoylcarnitine  (cytosol)
   Genes: CPT1A or CPT1C or CPT1B
   Evidence: PMID 12133002, 4475632, 5810070

3. MAR02599, EC 2.3.1.21
   CoA + malonyl-carnitin <=> L-carnitine + malonyl-CoA  (cytosol)
   Genes: CPT1A or CPT1C or CPT1B
   Evidence: PMID 1735445, 1988962, 2355017, 6361812, 7892212

4. MAR02605, EC 2.3.1.21
   CoA + tridecanoylcarnitine <=> L-carnitine + tridecanoyl-CoA  (cytosol)
   Genes: CPT1A or CPT1C or CPT1B

5. MAR02611, EC 2.3.1.21
   (9E)-tetradecenoyl-CoA + L-carnitine => CoA + tetradecenoylcarnitine(5)  (cytosol)
   Genes: CPT1A or CPT1C or CPT1B Closed in the default model.

6. MAR02614, EC 2.3.1.21
   (7Z)-tetradecenoyl-CoA + L-carnitine <=> CoA + tetradecenoylcarnitine(7)  (cytosol)
   Genes: CPT1A or CPT1C or CPT1B

7. MAR02620, EC 2.3.1.21
   5-tetradecenoyl-CoA + L-carnitine => CoA + tetradecenoylcarnitine(9)  (cytosol)
   Genes: CPT1A or CPT1C or CPT1B Closed in the default model.

8. MAR02623, EC 2.3.1.21
   CoA + pentadecanoylcarnitine <=> L-carnitine + pentadecanoyl-CoA  (cytosol)
   Genes: CPT1A or CPT1C or CPT1B

9. MAR02633, EC 2.3.1.21
   7-hexadecenoyl-CoA + L-carnitine <=> CoA + hexadecenoylcarnitine(9)  (cytosol)
   Genes: CPT1A or CPT1C or CPT1B

10. MAR02642, EC 2.3.1.21
   CoA + heptadecanoylcarnitine <=> heptadecanoyl-CoA + L-carnitine  (cytosol)
   Genes: CPT1A or CPT1C or CPT1B

11. MAR02648, EC 2.3.1.21
   (10Z)-heptadecenoyl-CoA + L-carnitine <=> CoA + heptadecenoylcarnitine(7)  (cytosol)
   Genes: CPT1A or CPT1C or CPT1B

12. MAR02651, EC 2.3.1.21
   9-heptadecenoyl-CoA + L-carnitine <=> CoA + heptadecenoylcarnitine(8)  (cytosol)
   Genes: CPT1A or CPT1C or CPT1B

13. MAR02657, EC 2.3.1.21
   (13Z)-octadecenoyl-CoA + L-carnitine <=> CoA + octadecenoylcarnitine(5)  (cytosol)
   Genes: CPT1A or CPT1C or CPT1B

14. MAR02660, EC 2.3.1.21
   CoA + octadecenoylcarnitine(7) <=> cis-vaccenoyl-CoA + L-carnitine  (cytosol)
   Genes: CPT1A or CPT1C or CPT1B

15. MAR02666, EC 2.3.1.21
   (9E)-octadecenoyl-CoA + L-carnitine <=> (9E)-octadecenoylcarnitine + CoA  (cytosol)
   Genes: CPT1A or CPT1C or CPT1B

16. MAR02669, EC 2.3.1.21
   (7Z)-octadecenoyl-CoA + L-carnitine <=> CoA + octadecenoylcarnitine(11)  (cytosol)
   Genes: CPT1A or CPT1C or CPT1B

17. MAR02672, EC 2.3.1.21
   (6Z,9Z)-octadecadienoyl-CoA + L-carnitine <=> (6Z,9Z)-octadecadienoylcarnitine + CoA  (cytosol)
   Genes: CPT1A or CPT1C or CPT1B

18. MAR02675, EC 2.3.1.21
   CoA + nonadecanoylcarnitine <=> L-carnitine + nonadecanoyl-CoA  (cytosol)
   Genes: CPT1A or CPT1C or CPT1B

19. MAR02678, EC 2.3.1.21
   CoA + eicosanoylcarnitine <=> eicosanoyl-CoA + L-carnitine  (cytosol)
   Genes: CPT1A or CPT1C or CPT1B

20. MAR02681, EC 2.3.1.21
   (13Z)-eicosenoyl-CoA + L-carnitine <=> CoA + eicosenoylcarnitine(7)  (cytosol)
   Genes: CPT1A or CPT1C or CPT1B

21. MAR02684, EC 2.3.1.21
   (11Z)-eicosenoyl-CoA + L-carnitine <=> CoA + eicosenoylcarnitine(9)  (cytosol)
   Genes: CPT1A or CPT1C or CPT1B

22. MAR02687, EC 2.3.1.21
   9-eicosenoyl-CoA + L-carnitine <=> CoA + eicosenoylcarnitine(11)  (cytosol)
   Genes: CPT1A or CPT1C or CPT1B

23. MAR02690, EC 2.3.1.21
   (8Z,11Z)-eicosadienoyl-CoA + L-carnitine <=> (8Z,11Z)-eicosadienoylcarnitine + CoA  (cytosol)
   Genes: CPT1A or CPT1C or CPT1B

24. MAR02693, EC 2.3.1.21
   (5Z,8Z,11Z)-eicosatrienoyl-CoA + L-carnitine <=> (5Z,8Z,11Z)-eicosatrienoylcarnitine + CoA  (cytosol)
   Genes: CPT1A or CPT1C or CPT1B

25. MAR02699, EC 2.3.1.21
   CoA + heneicosanoylcarnitine <=> heneicosanoyl-CoA + L-carnitine  (cytosol)
   Genes: CPT1A or CPT1C or CPT1B

26. MAR02702, EC 2.3.1.21
   CoA + docosanoylcarnitine <=> docosanoyl-CoA + L-carnitine  (cytosol)
   Genes: CPT1A or CPT1C or CPT1B

27. MAR02705, EC 2.3.1.21
   (13Z)-docosenoyl-CoA + L-carnitine <=> CoA + docosenoylcarnitine  (cytosol)
   Genes: CPT1A or CPT1C or CPT1B

28. MAR02708, EC 2.3.1.21
   (11Z)-docosenoyl-CoA + L-carnitine <=> CoA + docosenoylcarnitine(11)  (cytosol)
   Genes: CPT1A or CPT1C or CPT1B

29. MAR02711, EC 2.3.1.21
   CoA + octadecatrienoylcarnitine <=> L-carnitine + linolenoyl-CoA  (cytosol)
   Genes: CPT1A or CPT1C or CPT1B

30. MAR02714, EC 2.3.1.21
   (6Z,9Z,12Z,15Z)-octadecatetraenoyl-CoA + L-carnitine => (6Z,9Z,12Z,15Z)-octadecatetraenoylcarnitine + CoA  (cytosol)
   Genes: CPT1A or CPT1C or CPT1B Closed in the default model.

31. MAR02717, EC 2.3.1.21
   (8Z,11Z,14Z,17Z)-eicosatetraenoyl-CoA + L-carnitine <=> (8Z,11Z,14Z,17Z)-eicosatetraenoylcarnitine + CoA  (cytosol)
   Genes: CPT1A or CPT1C or CPT1B

32. MAR02720, EC 2.3.1.21
   (5Z,8Z,11Z,14Z,17Z)-eicosapentaenoyl-CoA + L-carnitine <=> (5Z,8Z,11Z,14Z,17Z)-eicosapentaenoylcarnitine + CoA  (cytosol)
   Genes: CPT1A or CPT1C or CPT1B

33. MAR02726, EC 2.3.1.21
   (7Z,10Z,13Z,16Z,19Z)-docosapentaenoyl-CoA + L-carnitine <=> (7Z,10Z,13Z,16Z,19Z)-docosapentaenoylcarnitine + CoA  (cytosol)
   Genes: CPT1A or CPT1C or CPT1B

34. MAR02730, EC 2.3.1.21
   (4Z,7Z,10Z,13Z,16Z,19Z)-docosahexaenoyl-CoA + L-carnitine <=> CoA + docosahexaenoylcarnitine  (cytosol)
   Genes: CPT1A or CPT1C or CPT1B

35. MAR02733, EC 2.3.1.21
   (11Z,14Z,17Z)-eicosatrienoyl-CoA + L-carnitine <=> (11Z,14Z,17Z)-eicosatrienoylcarnitine + CoA  (cytosol)
   Genes: CPT1A or CPT1C or CPT1B

36. MAR02736, EC 2.3.1.21
   13,16,19-docosatrienoyl-CoA + L-carnitine <=> 13,16,19-docosatrienoylcarnitine + CoA  (cytosol)
   Genes: CPT1A or CPT1C or CPT1B

37. MAR02739, EC 2.3.1.21
   10,13,16,19-docosatetraenoyl-CoA + L-carnitine <=> 10,13,16,19-docosatetraenoylcarnitine + CoA  (cytosol)
   Genes: CPT1A or CPT1C or CPT1B

38. MAR02755, EC 2.3.1.21
   arachidonyl-carnitine + CoA <=> arachidonyl-CoA + L-carnitine  (cytosol)
   Genes: CPT1A or CPT1C or CPT1B
   Evidence: PMID 1735445, 1988962, 2355017, 6361812, 7892212

39. MAR02759, EC 2.3.1.21
   (7Z,10Z,13Z,16Z)-docosatetraenoyl-CoA + L-carnitine <=> CoA + ocosatetraenoylcarnitine  (cytosol)
   Genes: CPT1A or CPT1C or CPT1B

40. MAR02762, EC 2.3.1.21
   (4Z,7Z,10Z,13Z,16Z)-docosapentaenoyl-CoA + L-carnitine <=> (4Z,7Z,10Z,13Z,16Z)-docosapentaenoylcarnitine + CoA  (cytosol)
   Genes: CPT1A or CPT1C or CPT1B

41. MAR02768, EC 2.3.1.21
   (11Z,14Z)-eicosadienoyl-CoA + L-carnitine <=> CoA + eicosadienoylcarnitine  (cytosol)
   Genes: CPT1A or CPT1C or CPT1B

42. MAR02771, EC 2.3.1.21
   (13Z,16Z)-docosadienoyl-CoA + L-carnitine <=> (13Z,16Z)-docosadienoylcarnitine + CoA + H+  (cytosol)
   Genes: CPT1A or CPT1C or CPT1B

43. MAR02774, EC 2.3.1.21
   10,13,16-docosatrienoyl-CoA + L-carnitine <=> 10,13,16-docosatrienoylcarnitine + CoA  (cytosol)
   Genes: CPT1A or CPT1C or CPT1B

44. MAR02877, EC 2.3.1.21
   12,15,18,21-tetracosatetraenoyl-CoA + L-carnitine <=> 12,15,18,21-tetracosatetraenoylcarnitine + CoA  (cytosol)
   Genes: CPT1A or CPT1C or CPT1B

45. MAR03521
   4(R),8-dimethyl-nonanoyl-CoA + L-carnitine <=> 4,8-dimethylnonanoylcarnitine + CoA  (cytosol)

46. MAR02594, EC 2.3.1.21
   CoA + O-propanoylcarnitine => L-carnitine + propanoyl-CoA  (cytosol)
   Genes: CPT1A or CPT1C or CPT1B
   Evidence: PMID 12133002, 4475632, 5810070 Closed in the default model.

47. MAR02602, EC 2.3.1.21
   CoA + dodecanoylcarnitine => lauroyl-CoA + L-carnitine  (cytosol)
   Genes: CPT1A or CPT1C or CPT1B Closed in the default model.

48. MAR02608, EC 2.3.1.21
   CoA + tetradecanoylcarnitine => L-carnitine + myristoyl-CoA  (cytosol)
   Genes: CPT1A or CPT1C or CPT1B Closed in the default model.

49. MAR02626, EC 2.3.1.21
   CoA + L-palmitoylcarnitine => L-carnitine + palmitoyl-CoA  (cytosol)
   Genes: CPT1A or CPT1C or CPT1B
   Evidence: PMID 1735445, 1988962, 2355017, 6361812, 7892212, 14517221, 9691089, 11790793, 14711372, 11356169, 9344464 Closed in the default model.

50. MAR02636, EC 2.3.1.21
   CoA + palmitoleoyl-carnitine => L-carnitine + palmitoleoyl-CoA  (cytosol)
   Genes: CPT1A or CPT1C or CPT1B
   Evidence: PMID 1735445, 1988962, 2355017, 6361812, 7892212 Closed in the default model.

51. MAR02654, EC 2.3.1.21
   CoA + stearoylcarnitine => L-carnitine + stearoyl-CoA  (cytosol)
   Genes: CPT1A or CPT1C or CPT1B Closed in the default model.

52. MAR02663, EC 2.3.1.21
   CoA + L-oleoylcarnitine => L-carnitine + oleoyl-CoA  (cytosol)
   Genes: CPT1A or CPT1C or CPT1B
   Evidence: PMID 1735445, 1988962, 2355017, 6361812, 7892212 Closed in the default model.

53. MAR02742, EC 2.3.1.21
   CoA + linoleic-carnitine => L-carnitine + linoleoyl-CoA  (cytosol)
   Genes: CPT1A or CPT1C or CPT1B
   Evidence: PMID 1735445, 1988962, 2355017, 6361812, 7892212 Closed in the default model.

54. MAR02746, EC 2.3.1.21
   CoA + gamma-linolenoylcarnitine => gamma-linolenoyl-CoA + L-carnitine  (cytosol)
   Genes: CPT1A or CPT1C or CPT1B Closed in the default model.

55. MAR02752, EC 2.3.1.21
   CoA + eicosatrienoylcarnitine => dihomo-gamma-linolenoyl-CoA + L-carnitine  (cytosol)
   Genes: CPT1A or CPT1C or CPT1B Closed in the default model.

56. MAR03032, EC 2.3.1.21
   CoA + L-octanoylcarnitine => L-carnitine + octanoyl-CoA  (cytosol)
   Genes: CPT1A or CPT1C or CPT1B
   Evidence: PMID 1735445, 1988962, 2355017, 6361812, 7892212 Closed in the default model.

Genes: CPT1A, CPT1C, CPT1B